HepG2_ecModel_batch_MEM (SysBioChalmers/EnzymeConstrained_humanModels): Reactions with no subsystem (part 7 of 13)
Organism: an organism or community that the file does not name
3167 reactions and 1609 genes.

reaction | equation | compartment | EC | gene rule | PMID
arm_HMR_3086: (arm) | lauroyl-CoA + O2 → pmet_HMR_3086 | peroxisome | - | ACOX3 or ACOX1 | -
arm_HMR_3088: (arm) | (S)-3-hydroxydodecanoyl-CoA + NAD+ → pmet_HMR_3088 | peroxisome | - | EHHADH or HSD17B4 | -
arm_HMR_3089: (arm) | 3-oxododecanoyl-CoA + CoA → pmet_HMR_3089 | peroxisome | - | ACAA1 or MYO5B | -
arm_HMR_3090: (arm) | decanoyl-CoA + O2 → pmet_HMR_3090 | peroxisome | - | ACOX3 or ACOX1 | -
arm_HMR_3092: (arm) | (S)-hydroxydecanoyl-CoA + NAD+ → pmet_HMR_3092 | peroxisome | - | EHHADH or HSD17B4 | -
arm_HMR_3093: (arm) | 3-oxodecanoyl-CoA + CoA → pmet_HMR_3093 | peroxisome | - | ACAA1 or MYO5B | -
arm_HMR_3094: (arm) | O2 + octanoyl-CoA → pmet_HMR_3094 | peroxisome | - | ACOX3 or ACOX1 | -
arm_HMR_3096: (arm) | (S)-hydroxyoctanoyl-CoA + NAD+ → pmet_HMR_3096 | peroxisome | - | EHHADH or HSD17B4 | -
arm_HMR_3097: (arm) | 3-oxooctanoyl-CoA + CoA → pmet_HMR_3097 | peroxisome | - | ACAA1 or MYO5B | -
arm_HMR_3098: (arm) | hexanoyl-CoA + O2 → pmet_HMR_3098 | peroxisome | - | ACOX3 or ACOX1 | -
arm_HMR_3100: (arm) | (S)-hydroxyhexanoyl-CoA + NAD+ → pmet_HMR_3100 | peroxisome | - | EHHADH or HSD17B4 | -
arm_HMR_3101: (arm) | 3-oxohexanoyl-CoA + CoA → pmet_HMR_3101 | peroxisome | - | ACAA1 or MYO5B | -
arm_HMR_3102: (arm) | butyryl-CoA + O2 → pmet_HMR_3102 | peroxisome | - | ACOX3 or ACOX1 | -
arm_HMR_3104: (arm) | (S)-3-hydroxybutyryl-CoA + NAD+ → pmet_HMR_3104 | peroxisome | - | EHHADH or HSD17B4 | -
arm_HMR_3326: (arm) | hexacosenoyl-CoA + O2 → pmet_HMR_3326 | peroxisome | - | ACOX3 or ACOX1 | -
arm_HMR_3328: (arm) | 3(S)-hydroxy-hexacosenoyl-CoA + NAD+ → pmet_HMR_3328 | peroxisome | - | EHHADH or HSD17B4 | -
arm_HMR_3329: (arm) | 3-oxo-hexacosenoyl-CoA + CoA → pmet_HMR_3329 | peroxisome | - | ACAA1 or MYO5B | -
arm_HMR_3330: (arm) | (15Z)-tetracosenoyl-CoA + O2 → pmet_HMR_3330 | peroxisome | - | ACOX3 or ACOX1 | -
arm_HMR_3332: (arm) | 3(S)-hydroxy-cis-15-tetracosaenoyl-CoA + NAD+ → pmet_HMR_3332 | peroxisome | - | EHHADH or HSD17B4 | -
arm_HMR_3333: (arm) | 3-oxo-cis-15-tetracosaenoyl-CoA + CoA → pmet_HMR_3333 | peroxisome | - | ACAA1 or MYO5B | -
arm_HMR_3334: (arm) | (13Z)-docosenoyl-CoA + O2 → pmet_HMR_3334 | peroxisome | - | ACOX3 or ACOX1 | -
arm_HMR_3336: (arm) | 3(S)-hydroxy-13-cis-docosenoyl-CoA + NAD+ → pmet_HMR_3336 | peroxisome | - | EHHADH or HSD17B4 | -
arm_HMR_3337: (arm) | 3-oxo-13cis-docosenoyl-CoA + CoA → pmet_HMR_3337 | peroxisome | - | ACAA1 or MYO5B | -
arm_HMR_3338: (arm) | (11Z)-eicosenoyl-CoA + O2 → pmet_HMR_3338 | peroxisome | - | ACOX3 or ACOX1 | -
arm_HMR_3340: (arm) | 3(S)-hydroxy-11-cis-eicosenoyl-CoA + NAD+ → pmet_HMR_3340 | peroxisome | - | EHHADH or HSD17B4 | -
arm_HMR_3341: (arm) | 3-oxo-11-cis-eicosenoyl-CoA + CoA → pmet_HMR_3341 | peroxisome | - | ACAA1 or MYO5B | -
arm_HMR_3342: (arm) | O2 + oleoyl-CoA → pmet_HMR_3342 | peroxisome | - | ACOX3 or ACOX1 | -
arm_HMR_3344: (arm) | (S)-3-hydroxyoleyleoyl-CoA + NAD+ → pmet_HMR_3344 | peroxisome | - | EHHADH or HSD17B4 | -
arm_HMR_3345: (arm) | 3-oxooleoyl-CoA + CoA → pmet_HMR_3345 | peroxisome | - | ACAA1 or MYO5B | -
arm_HMR_3346: (arm) | 7-hexadecenoyl-CoA + O2 → pmet_HMR_3346 | peroxisome | - | ACOX3 or ACOX1 | -
arm_HMR_3348: (arm) | (S)-3-hydroxy-7-hexadecenoyl-CoA + NAD+ → pmet_HMR_3348 | peroxisome | - | EHHADH or HSD17B4 | -
arm_HMR_3349: (arm) | 3-oxo-7-hexadecenoyl-CoA + CoA → pmet_HMR_3349 | peroxisome | - | ACAA1 or MYO5B | -
arm_HMR_3350: (arm) | 5-tetradecenoyl-CoA + O2 → pmet_HMR_3350 | peroxisome | - | ACOX3 or ACOX1 | -
arm_HMR_3352: (arm) | cis-(3S)-hydroxytetradec-5-enoyl-CoA + NAD+ → pmet_HMR_3352 | peroxisome | - | EHHADH or HSD17B4 | -
arm_HMR_3353: (arm) | 3-oxomyrist-5-enoyl-CoA + CoA → pmet_HMR_3353 | peroxisome | - | ACAA1 or MYO5B | -
arm_HMR_3355: (arm) | (2E)-dodecenoyl-CoA → pmet_HMR_3355 | peroxisome | - | EHHADH or ECI1 or ECI2 | -
arm_HMR_3364: (arm) | O2 + palmitoleoyl-CoA → pmet_HMR_3364 | peroxisome | - | ACOX3 or ACOX1 | -
arm_HMR_3367: (arm) | (S)-3-hydroxypalmitoleoyl-CoA + NAD+ → pmet_HMR_3367 | peroxisome | - | EHHADH or HSD17B4 | -
arm_HMR_3368: (arm) | 3-oxopalmitoleoyl-CoA + CoA → pmet_HMR_3368 | peroxisome | - | ACAA1 or MYO5B | -
arm_HMR_3369: (arm) | (7Z)-tetradecenoyl-CoA + O2 → pmet_HMR_3369 | peroxisome | - | ACOX3 or ACOX1 | -
arm_HMR_3372: (arm) | cis-(3S)-hydroxytetradec-7-enoyl-CoA + NAD+ → pmet_HMR_3372 | peroxisome | - | EHHADH or HSD17B4 | -
arm_HMR_3373: (arm) | 3-oxomyrist-7-enoyl-CoA + CoA → pmet_HMR_3373 | peroxisome | - | ACAA1 or MYO5B | -
arm_HMR_3375: (arm) | (2E)-dodecenoyl-CoA → pmet_HMR_3375 | peroxisome | - | EHHADH or ECI1 or ECI2 | -
arm_HMR_3489: (arm) | (2R,6S,10S)-pristanate + ATP + CoA → pmet_HMR_3489 | peroxisome | - | ACSL4 or ACOT2 or ACSL3 or SLC27A2 or ACSL1 or ACSL6 or ACSL5 | -
arm_HMR_3498: (arm) | (2S)-pristanoyl-CoA + O2 → pmet_HMR_3498 | peroxisome | - | ACOX3 or ACOX1 | -
arm_HMR_3503: (arm) | 3-hydroxypristanoyl-CoA + NAD+ → pmet_HMR_3503 | peroxisome | - | EHHADH or HSD17B4 | -
arm_HMR_3505: (arm) | 3-ketopristanoyl-CoA + CoA → pmet_HMR_3505 | peroxisome | - | ACAA1 or MYO5B | -
arm_HMR_3506: (arm) | 4,8,12-trimethyltridecanoyl-CoA + O2 → pmet_HMR_3506 | peroxisome | - | ACOX3 or ACOX1 | -
arm_HMR_3509: (arm) | 3(R)-hydroxy-(4R,8R,12R)-trimethyl-tridecanoyl-CoA + NAD+ → pmet_HMR_3509 | peroxisome | - | EHHADH or HSD17B4 | -
arm_HMR_3510: (arm) | 3-oxo-(4R,8R,12R)-trimethyl-tridecanoyl-CoA + CoA → pmet_HMR_3510 | peroxisome | - | ACAA1 or MYO5B | -
arm_HMR_3512: (arm) | (2S,6R,10R)-trimethyl-hendecanoyl-CoA + O2 → pmet_HMR_3512 | peroxisome | - | ACOX3 or ACOX1 | -
arm_HMR_3514: (arm) | 3(R)-hydroxy-(2S,6R,10)-trimethyl-hendecanoyl-CoA + NAD+ → pmet_HMR_3514 | peroxisome | - | EHHADH or HSD17B4 | -
arm_HMR_3515: (arm) | 3-oxo-(2S,6R,10R)-trimethyl-hendecanoyl-CoA + CoA → pmet_HMR_3515 | peroxisome | - | ACAA1 or MYO5B | -
arm_HMR_3301: (arm) | linoleoyl-CoA + O2 → pmet_HMR_3301 | peroxisome | - | ACOX3 or ACOX1 | -
arm_HMR_3304: (arm) | (3S)-3-hydroxylinoleoyl-CoA + NAD+ → pmet_HMR_3304 | peroxisome | - | EHHADH or HSD17B4 | -
arm_HMR_3305: (arm) | 3-oxolinoleoyl-CoA + CoA → pmet_HMR_3305 | peroxisome | - | ACAA1 or MYO5B | -
arm_HMR_3306: (arm) | cis,cis-palmito-7,10-dienoyl-CoA + O2 → pmet_HMR_3306 | peroxisome | - | ACOX3 or ACOX1 | -
arm_HMR_3309: (arm) | (3S)-3-hydroxy-cis,cis-palmito-7,10-dienoyl-CoA + NAD+ → pmet_HMR_3309 | peroxisome | - | EHHADH or HSD17B4 | -
arm_HMR_3310: (arm) | 3-oxo-cis,cis-7,10-hexadecadienoyl-CoA + CoA → pmet_HMR_3310 | peroxisome | - | ACAA1 or MYO5B | -
arm_HMR_3311: (arm) | cis,cis-myristo-5,8-dienoyl-CoA + O2 → pmet_HMR_3311 | peroxisome | - | ACOX3 or ACOX1 | -
arm_HMR_3314: (arm) | 3(S)-hydroxy-(5Z,8Z)-tetradecadienoyl-CoA + NAD+ → pmet_HMR_3314 | peroxisome | - | EHHADH or HSD17B4 | -
arm_HMR_3315: (arm) | 3-oxo-cis,cis-5,8-tetradecadienoyl-CoA + CoA → pmet_HMR_3315 | peroxisome | - | ACAA1 or MYO5B | -
arm_HMR_3316: (arm) | cis,cis-3,6-dodecadienoyl-CoA + O2 → pmet_HMR_3316 | peroxisome | - | EHHADH or ECI1 or ECI2 | -
arm_HMR_3319: (arm) | (3S)-3-hydroxydodec-cis-6-enoyl-CoA + NAD+ → pmet_HMR_3319 | peroxisome | - | EHHADH or HSD17B4 | -
arm_HMR_3320: (arm) | 3-oxolaur-6-cis-enoyl-CoA + CoA → pmet_HMR_3320 | peroxisome | - | ACAA1 or MYO5B | -
arm_HMR_3321: (arm) | 4-cis-decenoyl-CoA → pmet_HMR_3321 | peroxisome | - | ACOX3 or ACOX1 | -
arm_HMR_3322: (arm) | 2-trans-4-cis-decadienoyl-CoA + NAD+ → pmet_HMR_3322 | peroxisome | - | DECR1 or DECR2 | -
arm_HMR_3323: (arm) | (2E)-decenoyl-CoA → pmet_HMR_3323 | peroxisome | - | EHHADH or ECI1 or ECI2 | -
arm_HMR_3107: (arm) | docosanoyl-CoA + FAD → pmet_HMR_3107 | mitochondria | - | ACADVL or ACADM or ACAD9 | -
arm_HMR_3108: (arm) | (2E)-docosenoyl-CoA + H2O → pmet_HMR_3108 | mitochondria | - | HADHA or ECHS1 | -
arm_HMR_3109: (arm) | 3-hydroxydocosanoyl-CoA + NAD+ → pmet_HMR_3109 | mitochondria | - | HSD17B10 or HADHA or HADH | -
arm_HMR_3110: (arm) | 3-oxodocosanoyl-CoA + CoA → pmet_HMR_3110 | mitochondria | - | HADHA or HADHB or ACAA2 | -
arm_HMR_3111: (arm) | eicosanoyl-CoA + FAD → pmet_HMR_3111 | mitochondria | - | ACADVL or ACADM or ACAD9 | -
arm_HMR_3112: (arm) | (2E)-eicosenoyl-CoA + H2O → pmet_HMR_3112 | mitochondria | - | HADHA or ECHS1 | -
arm_HMR_3113: (arm) | 3-hydroxyeicosanoyl-CoA + NAD+ → pmet_HMR_3113 | mitochondria | - | HSD17B10 or HADHA or HADH | -
arm_HMR_3114: (arm) | 3-oxoeicosanoyl-CoA + CoA → pmet_HMR_3114 | mitochondria | - | HADHA or HADHB or ACAA2 | -
arm_HMR_3115: (arm) | FAD + stearoyl-CoA → pmet_HMR_3115 | mitochondria | - | ACADVL or ACADM or ACAD9 | -
arm_HMR_3116: (arm) | (2E)-octadecenoyl-CoA + H2O → pmet_HMR_3116 | mitochondria | - | HADHA or ECHS1 | -
arm_HMR_3117: (arm) | 3-hydroxyoctadecanoyl-CoA + NAD+ → pmet_HMR_3117 | mitochondria | - | HSD17B10 or HADHA or HADH | -
arm_HMR_3118: (arm) | 3-oxooctadecanoyl-CoA + CoA → pmet_HMR_3118 | mitochondria | - | HADHA or HADHB or ACAA2 | -
arm_HMR_3121: (arm) | FAD + palmitoyl-CoA → pmet_HMR_3121 | mitochondria | - | ACADVL or ACADM or ACAD9 | -
arm_HMR_3122: (arm) | (2E)-hexadecenoyl-CoA + H2O → pmet_HMR_3122 | mitochondria | - | HADHA or ECHS1 | -
arm_HMR_3123: (arm) | (S)-3-hydroxyhexadecanoyl-CoA + NAD+ → pmet_HMR_3123 | mitochondria | - | HSD17B10 or HADHA or HADH | -
arm_HMR_3125: (arm) | 3-oxopalmitoyl-CoA + CoA → pmet_HMR_3125 | mitochondria | - | HADHA or HADHB or ACAA2 | -
arm_HMR_3128: (arm) | FAD + myristoyl-CoA → pmet_HMR_3128 | mitochondria | - | ACADVL or ACADM or ACAD9 | -
arm_HMR_3129: (arm) | (2E)-tetradecenoyl-CoA + H2O → pmet_HMR_3129 | mitochondria | - | HADHA or ECHS1 | -
arm_HMR_3130: (arm) | (S)-3-hydroxytetradecanoyl-CoA + NAD+ → pmet_HMR_3130 | mitochondria | - | HSD17B10 or HADHA or HADH | -
arm_HMR_3132: (arm) | 3-oxotetradecanoyl-CoA + CoA → pmet_HMR_3132 | mitochondria | - | HADHA or HADHB or ACAA2 | -
arm_HMR_3135: (arm) | FAD + lauroyl-CoA → pmet_HMR_3135 | mitochondria | - | ACADVL or ACADM or ACAD9 | -
arm_HMR_3136: (arm) | (2E)-dodecenoyl-CoA + H2O → pmet_HMR_3136 | mitochondria | - | HADHA or ECHS1 | -
arm_HMR_3137: (arm) | (S)-3-hydroxydodecanoyl-CoA + NAD+ → pmet_HMR_3137 | mitochondria | - | HSD17B10 or HADHA or HADH | -
arm_HMR_3139: (arm) | 3-oxododecanoyl-CoA + CoA → pmet_HMR_3139 | mitochondria | - | HADHA or HADHB or ACAA2 | -
arm_HMR_3142: (arm) | decanoyl-CoA + FAD → pmet_HMR_3142 | mitochondria | - | ACADM or ACAD9 | -
arm_HMR_3143: (arm) | (2E)-decenoyl-CoA + H2O → pmet_HMR_3143 | mitochondria | - | HADHA or ECHS1 | -
arm_HMR_3144: (arm) | (S)-hydroxydecanoyl-CoA + NAD+ → pmet_HMR_3144 | mitochondria | - | HSD17B10 or HADHA or HADH | -
arm_HMR_3146: (arm) | 3-oxodecanoyl-CoA + CoA → pmet_HMR_3146 | mitochondria | - | HADHA or HADHB or ACAA2 | -
arm_HMR_3149: (arm) | FAD + octanoyl-CoA → pmet_HMR_3149 | mitochondria | - | ACADM or ACAD9 | -
arm_HMR_3150: (arm) | (2E)-octenoyl-CoA + H2O → pmet_HMR_3150 | mitochondria | - | HADHA or ECHS1 | -
arm_HMR_3151: (arm) | (S)-hydroxyoctanoyl-CoA + NAD+ → pmet_HMR_3151 | mitochondria | - | HSD17B10 or HADHA or HADH | -
arm_HMR_3153: (arm) | 3-oxooctanoyl-CoA + CoA → pmet_HMR_3153 | mitochondria | - | HADHA or HADHB or ACAA2 | -
arm_HMR_3157: (arm) | (2E)-hexenoyl-CoA + H2O → pmet_HMR_3157 | mitochondria | - | HADHA or ECHS1 | -
arm_HMR_3158: (arm) | (S)-hydroxyhexanoyl-CoA + NAD+ → pmet_HMR_3158 | mitochondria | - | HSD17B10 or HADHA or HADH | -
arm_HMR_3160: (arm) | 3-oxohexanoyl-CoA + CoA → pmet_HMR_3160 | mitochondria | - | HADHA or HADHB or ACAA2 | -
arm_HMR_3398: (arm) | (9E)-tetradecenoyl-CoA + 6 CoA + 5 FAD + 6 H2O + 6 NAD+ → pmet_HMR_3398 | mitochondria | - | ACAA1 or HSD17B10 or ACADVL or HADHA or ACADM or ECHS1 or HADHB or HADH or ACAA2 or ACAD9 | -
arm_HMR_3406: (arm) | (13Z)-octadecenoyl-CoA + 8 CoA + 7 FAD + 8 H2O + 8 NAD+ → pmet_HMR_3406 | mitochondria | - | ACAA1 or HSD17B10 or ACADVL or HADHA or ACADM or ECHS1 or HADHB or HADH or ACAA2 or ACAD9 | -
arm_HMR_3407: (arm) | (9E)-octadecenoyl-CoA + 8 CoA + 7 FAD + 8 H2O + 8 NAD+ → pmet_HMR_3407 | mitochondria | - | ACAA1 or HSD17B10 or ACADVL or HADHA or ACADM or ECHS1 or HADHB or HADH or ACAA2 or ACAD9 | -
arm_HMR_3408: (arm) | (7Z)-octadecenoyl-CoA + 8 CoA + 7 FAD + 8 H2O + 8 NAD+ → pmet_HMR_3408 | mitochondria | - | ACAA1 or HSD17B10 or ACADVL or HADHA or ACADM or ECHS1 or HADHB or HADH or ACAA2 or ACAD9 | -
arm_HMR_3409: (arm) | (6Z,9Z)-octadecadienoyl-CoA + 8 CoA + 6 FAD + 8 H2O + 8 NAD+ → pmet_HMR_3409 | mitochondria | - | ACAA1 or HSD17B10 or ACADVL or HADHA or ACADM or ECHS1 or HADHB or HADH or ACAA2 or ACAD9 | -
arm_HMR_3411: (arm) | 9-eicosenoyl-CoA + 9 CoA + 8 FAD + 9 H2O + 9 NAD+ → pmet_HMR_3411 | mitochondria | - | ACAA1 or HSD17B10 or ACADVL or HADHA or ACADM or ECHS1 or HADHB or HADH or ACAA2 or ACAD9 | -
arm_HMR_3413: (arm) | (8Z,11Z)-eicosadienoyl-CoA + 9 CoA + 7 FAD + 9 H2O + 9 NAD+ → pmet_HMR_3413 | mitochondria | - | ACAA1 or HSD17B10 or ACADVL or HADHA or ACADM or ECHS1 or HADHB or HADH or ACAA2 or ACAD9 | -
arm_HMR_3414: (arm) | (5Z,8Z,11Z)-eicosatrienoyl-CoA + 9 CoA + 6 FAD + 9 H2O + 9 NAD+ → pmet_HMR_3414 | mitochondria | - | ACAA1 or HSD17B10 or ACADVL or HADHA or ACADM or ECHS1 or HADHB or HADH or ACAA2 or ACAD9 | -
arm_HMR_3416: (arm) | (11Z)-docosenoyl-CoA + 10 CoA + 9 FAD + 10 H2O + 10 NAD+ → pmet_HMR_3416 | mitochondria | - | ACAA1 or HSD17B10 or ACADVL or HADHA or ACADM or ECHS1 or HADHB or HADH or ACAA2 or ACAD9 | -
arm_HMR_3421: (arm) | (7Z,10Z,13Z,16Z)-docosatetraenoyl-CoA + 10 CoA + 6 FAD + 10 H2O + 10 NAD+ → pmet_HMR_3421 | mitochondria | - | ACAA1 or HSD17B10 or ACADVL or HADHA or ACADM or ECHS1 or HADHB or HADH or ACAA2 or ACAD9 | -
arm_HMR_3422: (arm) | (4Z,7Z,10Z,13Z,16Z)-docosapentaenoyl-CoA + 10 CoA + 5 FAD + 10 H2O + 10 NAD+ → pmet_HMR_3422 | mitochondria | - | ACAA1 or HSD17B10 or ACADVL or HADHA or ACADM or ECHS1 or HADHB or HADH or ACAA2 or ACAD9 | -
arm_HMR_3423: (arm) | (11Z,14Z)-eicosadienoyl-CoA + 9 CoA + 7 FAD + 9 H2O + 9 NAD+ → pmet_HMR_3423 | mitochondria | - | ACAA1 or HSD17B10 or ACADVL or HADHA or ACADM or ECHS1 or HADHB or HADH or ACAA2 or ACAD9 | -
arm_HMR_3424: (arm) | (13Z,16Z)-docosadienoyl-CoA + 10 CoA + 8 FAD + 10 H2O + 10 NAD+ → pmet_HMR_3424 | mitochondria | - | ACAA1 or HSD17B10 or ACADVL or HADHA or ACADM or ECHS1 or HADHB or HADH or ACAA2 or ACAD9 | -
arm_HMR_3425: (arm) | 10,13,16-docosatrienoyl-CoA + 10 CoA + 7 FAD + 10 H2O + 10 NAD+ → pmet_HMR_3425 | mitochondria | - | ACAA1 or HSD17B10 or ACADVL or HADHA or ACADM or ECHS1 or HADHB or HADH or ACAA2 or ACAD9 | -
arm_HMR_3426: (arm) | 8 CoA + 5 FAD + 8 H2O + linolenoyl-CoA + 8 NAD+ → pmet_HMR_3426 | mitochondria | - | ACAA1 or HSD17B10 or ACADVL or HADHA or ACADM or ECHS1 or HADHB or HADH or ACAA2 or ACAD9 | -
arm_HMR_9719: (arm) | (6Z,9Z,12Z,15Z)-octadecatetraenoyl-CoA + 8 CoA + 4 FAD + 8 H2O + 8 NAD+ → pmet_HMR_9719 | mitochondria | - | ACAA1 or HSD17B10 or ACADVL or HADHA or ACADM or ECHS1 or HADHB or HADH or ACAA2 or ACAD9 | -
arm_HMR_3427: (arm) | (8Z,11Z,14Z,17Z)-eicosatetraenoyl-CoA + 9 CoA + 5 FAD + 9 H2O + 9 NAD+ → pmet_HMR_3427 | mitochondria | - | ACAA1 or HSD17B10 or ACADVL or HADHA or ACADM or ECHS1 or HADHB or HADH or ACAA2 or ACAD9 | -
arm_HMR_3428: (arm) | (5Z,8Z,11Z,14Z,17Z)-eicosapentaenoyl-CoA + 9 CoA + 4 FAD + 9 H2O + 9 NAD+ → pmet_HMR_3428 | mitochondria | - | ACAA1 or HSD17B10 or ACADVL or HADHA or ACADM or ECHS1 or HADHB or HADH or ACAA2 or ACAD9 | -
arm_HMR_3429: (arm) | (7Z,10Z,13Z,16Z,19Z)-docosapentaenoyl-CoA + 10 CoA + 5 FAD + 10 H2O + 10 NAD+ → pmet_HMR_3429 | mitochondria | - | ACAA1 or HSD17B10 or ACADVL or HADHA or ACADM or ECHS1 or HADHB or HADH or ACAA2 or ACAD9 | -
arm_HMR_3430: (arm) | (4Z,7Z,10Z,13Z,16Z,19Z)-docosahexaenoyl-CoA + 10 CoA + 4 FAD + 10 H2O + 10 NAD+ → pmet_HMR_3430 | mitochondria | - | ACAA1 or HSD17B10 or ACADVL or HADHA or ACADM or ECHS1 or HADHB or HADH or ACAA2 or ACAD9 | -
arm_HMR_3431: (arm) | (11Z,14Z,17Z)-eicosatrienoyl-CoA + 9 CoA + 6 FAD + 9 H2O + 9 NAD+ → pmet_HMR_3431 | mitochondria | - | ACAA1 or HSD17B10 or ACADVL or HADHA or ACADM or ECHS1 or HADHB or HADH or ACAA2 or ACAD9 | -
arm_HMR_3432: (arm) | 13,16,19-docosatrienoyl-CoA + 10 CoA + 7 FAD + 10 H2O + 10 NAD+ → pmet_HMR_3432 | mitochondria | - | ACAA1 or HSD17B10 or ACADVL or HADHA or ACADM or ECHS1 or HADHB or HADH or ACAA2 or ACAD9 | -
arm_HMR_3433: (arm) | 10,13,16,19-docosatetraenoyl-CoA + 10 CoA + 6 FAD + 10 H2O + 10 NAD+ → pmet_HMR_3433 | mitochondria | - | ACAA1 or HSD17B10 or ACADVL or HADHA or ACADM or ECHS1 or HADHB or HADH or ACAA2 or ACAD9 | -
arm_HMR_3170: (arm) | FAD + heneicosanoyl-CoA → pmet_HMR_3170 | mitochondria | - | ACADVL or ACADM or ACAD9 | -
arm_HMR_3171: (arm) | (2E)-heneicosenoyl-CoA + H2O → pmet_HMR_3171 | mitochondria | - | HADHA or ECHS1 | -
arm_HMR_3172: (arm) | 3-hydroxyheneicosanoyl-CoA + NAD+ → pmet_HMR_3172 | mitochondria | - | HSD17B10 or HADHA or HADH | -
arm_HMR_3173: (arm) | 3-oxoheneicosanoyl-CoA + CoA → pmet_HMR_3173 | mitochondria | - | HADHA or HADHB or ACAA2 | -
arm_HMR_3174: (arm) | FAD + nonadecanoyl-CoA → pmet_HMR_3174 | mitochondria | - | ACADVL or ACADM or ACAD9 | -
arm_HMR_3175: (arm) | (2E)-nonadecenoyl-CoA + H2O → pmet_HMR_3175 | mitochondria | - | HADHA or ECHS1 | -
arm_HMR_3176: (arm) | 3-hydroxynonadecanoyl-CoA + NAD+ → pmet_HMR_3176 | mitochondria | - | HSD17B10 or HADHA or HADH | -
arm_HMR_3177: (arm) | 3-oxononadecanoyl-CoA + CoA → pmet_HMR_3177 | mitochondria | - | HADHA or HADHB or ACAA2 | -
arm_HMR_3178: (arm) | FAD + heptadecanoyl-CoA → pmet_HMR_3178 | mitochondria | - | ACADVL or ACADM or ACAD9 | -
arm_HMR_3179: (arm) | (2E)-heptadecenoyl-CoA + H2O → pmet_HMR_3179 | mitochondria | - | HADHA or ECHS1 | -
arm_HMR_3180: (arm) | 3-hydroxyheptadecanoyl-CoA + NAD+ → pmet_HMR_3180 | mitochondria | - | HSD17B10 or HADHA or HADH | -
arm_HMR_3181: (arm) | 3-oxoheptadecanoyl-CoA + CoA → pmet_HMR_3181 | mitochondria | - | HADHA or HADHB or ACAA2 | -
arm_HMR_3182: (arm) | FAD + pentadecanoyl-CoA → pmet_HMR_3182 | mitochondria | - | ACADVL or ACADM or ACAD9 | -
arm_HMR_3183: (arm) | (2E)-pentadecenoyl-CoA + H2O → pmet_HMR_3183 | mitochondria | - | HADHA or ECHS1 | -
arm_HMR_3184: (arm) | 3-hydroxypentadecanoyl-CoA + NAD+ → pmet_HMR_3184 | mitochondria | - | HSD17B10 or HADHA or HADH | -
arm_HMR_3185: (arm) | 3-oxopentadecanoyl-CoA + CoA → pmet_HMR_3185 | mitochondria | - | HADHA or HADHB or ACAA2 | -
arm_HMR_3186: (arm) | FAD + tridecanoyl-CoA → pmet_HMR_3186 | mitochondria | - | ACADVL or ACADM or ACAD9 | -
arm_HMR_3187: (arm) | (2E)-tridecenoyl-CoA + H2O → pmet_HMR_3187 | mitochondria | - | HADHA or ECHS1 | -
arm_HMR_3188: (arm) | 3-hydroxytridecanoyl-CoA + NAD+ → pmet_HMR_3188 | mitochondria | - | HSD17B10 or HADHA or HADH | -
arm_HMR_3189: (arm) | 3-oxotridecanoyl-CoA + CoA → pmet_HMR_3189 | mitochondria | - | HADHA or HADHB or ACAA2 | -
arm_HMR_3190: (arm) | FAD + undecanoyl-CoA → pmet_HMR_3190 | mitochondria | - | ACADM or ACAD9 | -
arm_HMR_3191: (arm) | (2E)-undecenoyl-CoA + H2O → pmet_HMR_3191 | mitochondria | - | HADHA or ECHS1 | -
arm_HMR_3192: (arm) | 3-hydroxyundecanoyl-CoA + NAD+ → pmet_HMR_3192 | mitochondria | - | HSD17B10 or HADHA or HADH | -
arm_HMR_3193: (arm) | 3-oxoundecanoyl-CoA + CoA → pmet_HMR_3193 | mitochondria | - | HADHA or HADHB or ACAA2 | -
arm_HMR_3194: (arm) | FAD + nonanoyl-CoA → pmet_HMR_3194 | mitochondria | - | ACADM or ACAD9 | -
arm_HMR_3195: (arm) | (2E)-nonenoyl-CoA + H2O → pmet_HMR_3195 | mitochondria | - | HADHA or ECHS1 | -
arm_HMR_3196: (arm) | 3-hydroxynonanoyl-CoA + NAD+ → pmet_HMR_3196 | mitochondria | - | HSD17B10 or HADHA or HADH | -
arm_HMR_3197: (arm) | 3-oxononanoyl-CoA + CoA → pmet_HMR_3197 | mitochondria | - | HADHA or HADHB or ACAA2 | -
arm_HMR_3198: (arm) | FAD + heptanoyl-CoA → pmet_HMR_3198 | mitochondria | - | ACADM or ACAD9 | -
arm_HMR_3199: (arm) | (2E)-heptenoyl-CoA + H2O → pmet_HMR_3199 | mitochondria | - | HADHA or ECHS1 | -
arm_HMR_3200: (arm) | 3-hydroxyheptanoyl-CoA + NAD+ → pmet_HMR_3200 | mitochondria | - | HSD17B10 or HADHA or HADH | -
arm_HMR_3201: (arm) | 3-oxoheptanoyl-CoA + CoA → pmet_HMR_3201 | mitochondria | - | HADHA or HADHB or ACAA2 | -
arm_HMR_3203: (arm) | (2E)-pentenoyl-CoA + H2O → pmet_HMR_3203 | mitochondria | - | HADHA or ECHS1 | -
arm_HMR_3204: (arm) | 3-hydroxypentanoyl-CoA + NAD+ → pmet_HMR_3204 | mitochondria | - | HSD17B10 or HADHA or HADH | -
arm_HMR_3205: (arm) | 3-oxopentanoyl-CoA + CoA → pmet_HMR_3205 | mitochondria | - | HADHA or HADHB or ACAA2 | -
arm_HMR_3240: (arm) | (13Z)-eicosenoyl-CoA + FAD → pmet_HMR_3240 | mitochondria | - | ACADVL or ACADM or ACAD9 | -
arm_HMR_3241: (arm) | H2O + trans,cis-2,13-eicosadienoyl-CoA → pmet_HMR_3241 | mitochondria | - | HADHA or ECHS1 | -
arm_HMR_3242: (arm) | 3(S)-hydroxy-13-cis-eicosenoyl-CoA + NAD+ → pmet_HMR_3242 | mitochondria | - | HSD17B10 or HADHA or HADH | -
arm_HMR_3243: (arm) | 3-oxo-13-cis-eicosenoyl-CoA + CoA → pmet_HMR_3243 | mitochondria | - | HADHA or HADHB or ACAA2 | -
arm_HMR_3244: (arm) | cis-vaccenoyl-CoA + FAD → pmet_HMR_3244 | mitochondria | - | ACADVL or ACADM or ACAD9 | -
arm_HMR_3245: (arm) | H2O + trans,cis-octadeca-2,11-dienoyl-CoA → pmet_HMR_3245 | mitochondria | - | HADHA or ECHS1 | -
arm_HMR_3246: (arm) | (S)-3-hydroxy-11-cis-octadecenoyl-CoA + NAD+ → pmet_HMR_3246 | mitochondria | - | HSD17B10 or HADHA or HADH | -
arm_HMR_3247: (arm) | 3-oxo-11-cis-octadecenoyl-CoA + CoA → pmet_HMR_3247 | mitochondria | - | HADHA or HADHB or ACAA2 | -
arm_HMR_3250: (arm) | FAD + palmitoleoyl-CoA → pmet_HMR_3250 | mitochondria | - | ACADVL or ACADM or ACAD9 | -
arm_HMR_3252: (arm) | H2O + trans,cis-hexadeca-2,9-dienoyl-CoA → pmet_HMR_3252 | mitochondria | - | HADHA or ECHS1 | -
arm_HMR_3254: (arm) | (S)-3-hydroxypalmitoleoyl-CoA + NAD+ → pmet_HMR_3254 | mitochondria | - | HSD17B10 or HADHA or HADH | -
arm_HMR_3256: (arm) | 3-oxopalmitoleoyl-CoA + CoA → pmet_HMR_3256 | mitochondria | - | HADHA or HADHB or ACAA2 | -
arm_HMR_3258: (arm) | (7Z)-tetradecenoyl-CoA + FAD → pmet_HMR_3258 | mitochondria | - | ACADVL or ACADM or ACAD9 | -
arm_HMR_3260: (arm) | H2O + trans,cis-myristo-2,7-dienoyl-CoA → pmet_HMR_3260 | mitochondria | - | HADHA or ECHS1 | -
arm_HMR_3262: (arm) | cis-(3S)-hydroxytetradec-7-enoyl-CoA + NAD+ → pmet_HMR_3262 | mitochondria | - | HSD17B10 or HADHA or HADH | -
arm_HMR_3264: (arm) | 3-oxomyrist-7-enoyl-CoA + CoA → pmet_HMR_3264 | mitochondria | - | HADHA or HADHB or ACAA2 | -
arm_HMR_3272: (arm) | (2E)-dodecenoyl-CoA → pmet_HMR_3272 | mitochondria | - | ECH1 or ECI1 or ECI2 | -
arm_HMR_3356: (arm) | (13Z)-eicosenoyl-CoA + O2 → pmet_HMR_3356 | peroxisome | - | ACOX3 or ACOX1 | -
arm_HMR_3358: (arm) | 3(S)-hydroxy-13-cis-eicosenoyl-CoA + NAD+ → pmet_HMR_3358 | peroxisome | - | EHHADH or HSD17B4 | -
arm_HMR_3359: (arm) | 3-oxo-13-cis-eicosenoyl-CoA + CoA → pmet_HMR_3359 | peroxisome | - | ACAA1 or MYO5B | -
arm_HMR_3360: (arm) | cis-vaccenoyl-CoA + O2 → pmet_HMR_3360 | peroxisome | - | ACOX3 or ACOX1 | -
arm_HMR_3362: (arm) | (S)-3-hydroxy-11-cis-octadecenoyl-CoA + NAD+ → pmet_HMR_3362 | peroxisome | - | EHHADH or HSD17B4 | -
arm_HMR_3363: (arm) | 3-oxo-11-cis-octadecenoyl-CoA + CoA → pmet_HMR_3363 | peroxisome | - | ACAA1 or MYO5B | -
arm_HMR_3218: (arm) | (13Z)-docosenoyl-CoA + FAD → pmet_HMR_3218 | mitochondria | - | ACADVL or ACADM or ACAD9 | -
arm_HMR_3219: (arm) | H2O + trans,cis-2,13-docosadienoyl-CoA → pmet_HMR_3219 | mitochondria | - | HADHA or ECHS1 | -
arm_HMR_3220: (arm) | 3(S)-hydroxy-13-cis-docosenoyl-CoA + NAD+ → pmet_HMR_3220 | mitochondria | - | HSD17B10 or HADHA or HADH | -
arm_HMR_3221: (arm) | 3-oxo-13cis-docosenoyl-CoA + CoA → pmet_HMR_3221 | mitochondria | - | HADHA or HADHB or ACAA2 | -
arm_HMR_3222: (arm) | (11Z)-eicosenoyl-CoA + FAD → pmet_HMR_3222 | mitochondria | - | ACADVL or ACADM or ACAD9 | -
arm_HMR_3223: (arm) | H2O + trans,cis-2,11-eicosadienoyl-CoA → pmet_HMR_3223 | mitochondria | - | HADHA or ECHS1 | -
arm_HMR_3224: (arm) | 3(S)-hydroxy-11-cis-eicosenoyl-CoA + NAD+ → pmet_HMR_3224 | mitochondria | - | HSD17B10 or HADHA or HADH | -
arm_HMR_3225: (arm) | 3-oxo-11-cis-eicosenoyl-CoA + CoA → pmet_HMR_3225 | mitochondria | - | HADHA or HADHB or ACAA2 | -
arm_HMR_3226: (arm) | FAD + oleoyl-CoA → pmet_HMR_3226 | mitochondria | - | ACADVL or ACADM or ACAD9 | -
arm_HMR_3227: (arm) | H2O + trans,cis-octadeca-2,9-dienoyl-CoA → pmet_HMR_3227 | mitochondria | - | HADHA or ECHS1 | -
arm_HMR_3228: (arm) | (S)-3-hydroxyoleyleoyl-CoA + NAD+ → pmet_HMR_3228 | mitochondria | - | HSD17B10 or HADHA or HADH | -
arm_HMR_3229: (arm) | 3-oxooleoyl-CoA + CoA → pmet_HMR_3229 | mitochondria | - | HADHA or HADHB or ACAA2 | -
arm_HMR_3230: (arm) | 7-hexadecenoyl-CoA + FAD → pmet_HMR_3230 | mitochondria | - | ACADVL or ACADM or ACAD9 | -
arm_HMR_3231: (arm) | H2O + trans,cis-hexadeca-2,7-dienoyl-CoA → pmet_HMR_3231 | mitochondria | - | HADHA or ECHS1 | -
arm_HMR_3232: (arm) | (S)-3-hydroxy-7-hexadecenoyl-CoA + NAD+ → pmet_HMR_3232 | mitochondria | - | HSD17B10 or HADHA or HADH | -
arm_HMR_3233: (arm) | 3-oxo-7-hexadecenoyl-CoA + CoA → pmet_HMR_3233 | mitochondria | - | HADHA or HADHB or ACAA2 | -
arm_HMR_3234: (arm) | 5-tetradecenoyl-CoA + FAD → pmet_HMR_3234 | mitochondria | - | ACADVL or ACADM or ACAD9 | -
arm_HMR_3235: (arm) | H2O + trans,cis-myristo-2,5-dienoyl-CoA → pmet_HMR_3235 | mitochondria | - | HADHA or ECHS1 | -
arm_HMR_3236: (arm) | cis-(3S)-hydroxytetradec-5-enoyl-CoA + NAD+ → pmet_HMR_3236 | mitochondria | - | HSD17B10 or HADHA or HADH | -
arm_HMR_3237: (arm) | 3-oxomyrist-5-enoyl-CoA + CoA → pmet_HMR_3237 | mitochondria | - | HADHA or HADHB or ACAA2 | -
arm_HMR_3239: (arm) | (2E)-dodecenoyl-CoA → pmet_HMR_3239 | mitochondria | - | ECH1 or ECI1 or ECI2 | -
arm_HMR_3275: (arm) | FAD + linoleoyl-CoA → pmet_HMR_3275 | mitochondria | - | ACADVL or ACADM or ACAD9 | -
arm_HMR_3277: (arm) | H2O + trans,cis,cis-2,9,12-octadecatrienoyl-CoA → pmet_HMR_3277 | mitochondria | - | HADHA or ECHS1 | -
arm_HMR_3278: (arm) | (3S)-3-hydroxylinoleoyl-CoA + NAD+ → pmet_HMR_3278 | mitochondria | - | HSD17B10 or HADHA or HADH | -
arm_HMR_3279: (arm) | 3-oxolinoleoyl-CoA + CoA → pmet_HMR_3279 | mitochondria | - | HADHA or HADHB or ACAA2 | -
arm_HMR_3280: (arm) | cis,cis-palmito-7,10-dienoyl-CoA + FAD → pmet_HMR_3280 | mitochondria | - | ACADVL or ACADM or ACAD9 | -
arm_HMR_3281: (arm) | H2O + trans,cis,cis-2,7,10-hexadecatrienoyl-CoA → pmet_HMR_3281 | mitochondria | - | HADHA or ECHS1 | -
arm_HMR_3282: (arm) | (3S)-3-hydroxy-cis,cis-palmito-7,10-dienoyl-CoA + NAD+ → pmet_HMR_3282 | mitochondria | - | HSD17B10 or HADHA or HADH | -
arm_HMR_3283: (arm) | 3-oxo-cis,cis-7,10-hexadecadienoyl-CoA + CoA → pmet_HMR_3283 | mitochondria | - | HADHA or HADHB or ACAA2 | -
arm_HMR_3284: (arm) | cis,cis-myristo-5,8-dienoyl-CoA + FAD → pmet_HMR_3284 | mitochondria | - | ACADVL or ACADM or ACAD9 | -
arm_HMR_3285: (arm) | H2O + trans-2-cis,cis-5,8-tetradecatrienoyl-CoA → pmet_HMR_3285 | mitochondria | - | HADHA or ECHS1 | -
arm_HMR_3286: (arm) | 3(S)-hydroxy-(5Z,8Z)-tetradecadienoyl-CoA + NAD+ → pmet_HMR_3286 | mitochondria | - | HSD17B10 or HADHA or HADH | -
arm_HMR_3287: (arm) | 3-oxo-cis,cis-5,8-tetradecadienoyl-CoA + CoA → pmet_HMR_3287 | mitochondria | - | HADHA or HADHB or ACAA2 | -
arm_HMR_3288: (arm) | cis,cis-3,6-dodecadienoyl-CoA + FAD → pmet_HMR_3288 | mitochondria | - | ECH1 or ECI1 or ECI2 | -
arm_HMR_3290: (arm) | H2O + trans,cis-lauro-2,6-dienoyl-CoA → pmet_HMR_3290 | mitochondria | - | HADHA or ECHS1 | -
arm_HMR_3292: (arm) | (3S)-3-hydroxydodec-cis-6-enoyl-CoA + NAD+ → pmet_HMR_3292 | mitochondria | - | HSD17B10 or HADHA or HADH | -
arm_HMR_3293: (arm) | 3-oxolaur-6-cis-enoyl-CoA + CoA → pmet_HMR_3293 | mitochondria | - | HADHA or HADHB or ACAA2 | -
arm_HMR_3294: (arm) | 4-cis-decenoyl-CoA + FAD → pmet_HMR_3294 | mitochondria | - | ACADVL or ACADM or ACAD9 | -
arm_HMR_3296: (arm) | 2-trans-4-cis-decadienoyl-CoA + NAD+ → pmet_HMR_3296 | mitochondria | - | DECR1 or DECR2 | -
arm_HMR_3298: (arm) | (2E)-decenoyl-CoA → pmet_HMR_3298 | mitochondria | - | ECI1 or ECI2 | -
arm_HMR_1174: (arm) | 3-oxo-10(R)-hydroxy-octadeca-(6E,8E,12Z)-trienoate + CoA → pmet_HMR_1174 | mitochondria | - | HADHA or HADHB or ACAA2 | -
arm_HMR_1175: (arm) | 8(R)-hydroxy-hexadeca-(4E,6E,10Z)-trienoate + O2 → pmet_HMR_1175 | mitochondria | - | ACOX3 or ACOX1 | -
arm_HMR_1176: (arm) | 8(R)-hydroxy-hexadeca-(2E,4E,6E,10Z)-tetraenoate + H+ + NADPH → pmet_HMR_1176 | mitochondria | - | DECR1 or DECR2 | -
arm_HMR_1177: (arm) | 8(R)-hydroxy-hexadeca-(2E,6E,10Z)-trienoate + H2O → pmet_HMR_1177 | mitochondria | - | HADHA or ECHS1 | -
arm_HMR_1178: (arm) | 3(S),8(R)-dihydroxy-(6E,10Z)-hexadecadienoate + NAD+ → pmet_HMR_1178 | mitochondria | - | HSD17B10 or HADHA or HADH | -
arm_HMR_1179: (arm) | 3-oxo-8(R)-hydroxy-hexadeca-(6E,10Z)-dienoate + CoA → pmet_HMR_1179 | mitochondria | - | HADHA or HADHB or ACAA2 | -
arm_HMR_1180: (arm) | 6(R)-hydroxy-tetradeca-(4E,8Z)-dienoate + O2 → pmet_HMR_1180 | mitochondria | - | ACOX3 or ACOX1 | -
arm_HMR_1181: (arm) | 6(R)-hydroxy-tetradeca-(2E,4E,8Z)-trienoate + H+ + NADPH → pmet_HMR_1181 | mitochondria | - | DECR1 or DECR2 | -
arm_HMR_1182: (arm) | 6(R)-hydroxy-tetradeca-(2E,8Z)-dienoate + H2O → pmet_HMR_1182 | mitochondria | - | HADHA or ECHS1 | -
arm_HMR_1183: (arm) | 3(S),6(R)-dihydroxy-tetradec-(8Z)-enoate + NAD+ → pmet_HMR_1183 | mitochondria | - | HSD17B10 or HADHA or HADH | -
arm_HMR_1184: (arm) | 3-oxo-6(R)-hydroxy-tetradec-8-cis-enoate + CoA → pmet_HMR_1184 | mitochondria | - | HADHA or HADHB or ACAA2 | -
arm_HMR_1216: (arm) | 3-oxo-10(S)-hydroxy-octadeca-(6E,8E,12Z)-trienoate + CoA → pmet_HMR_1216 | mitochondria | - | HADHA or HADHB or ACAA2 | -
arm_HMR_1217: (arm) | 8(S)-hydroxy-hexadeca-(4E,6E,10Z)-trienoate + O2 → pmet_HMR_1217 | mitochondria | - | ACOX3 or ACOX1 | -
arm_HMR_1218: (arm) | 8(S)-hydroxy-hexadeca-(2E,4E,6E,10Z)-tetraenoate + H+ + NADPH → pmet_HMR_1218 | mitochondria | - | DECR1 or DECR2 | -
arm_HMR_1219: (arm) | 3(S),8(S)-dihydroxy-(6E,10Z)-hexadecadienoate → pmet_HMR_1219 | mitochondria | - | HADHA or ECHS1 | -
arm_HMR_1220: (arm) | 3(S),8(S)-dihydroxy-(6E,10Z)-hexadecadienoate + NAD+ → pmet_HMR_1220 | mitochondria | - | HSD17B10 or HADHA or HADH | -
arm_HMR_1221: (arm) | 3-oxo-8(S)-hydroxy-hexadeca-(6E,10Z)-dienoate + CoA → pmet_HMR_1221 | mitochondria | - | HADHA or HADHB or ACAA2 | -
arm_HMR_1222: (arm) | 6(S)-hydroxy-tetradeca-(2E,4E,8Z)-trienoate + H+ + NADPH → pmet_HMR_1222 | mitochondria | - | DECR1 or DECR2 | -
arm_HMR_1223: (arm) | 6(S)-hydroxy-tetradeca-(4E,8Z)-dienoate + O2 → pmet_HMR_1223 | mitochondria | - | ACOX3 or ACOX1 | -
arm_HMR_1224: (arm) | 6(S)-hydroxy-tetradeca-(2E,8Z)-dienoate + H2O → pmet_HMR_1224 | mitochondria | - | HADHA or ECHS1 | -
arm_HMR_1225: (arm) | 3(S),6(S)-dihydroxy-tetradec-(8Z)-enoate + NAD+ → pmet_HMR_1225 | mitochondria | - | HSD17B10 or HADHA or HADH | -
arm_HMR_1226: (arm) | 3-oxo-6(S)-hydroxy-tetradec-(8Z)-enoate + CoA → pmet_HMR_1226 | mitochondria | - | HADHA or HADHB or ACAA2 | -
arm_HMR_3523: (arm) | 4(R),8-dimethyl-trans-2-nonenoyl-CoA + H2O → pmet_HMR_3523 | mitochondria | - | HADHA or ECHS1 | -
arm_HMR_3524: (arm) | 3(S)-hydroxy-4(R),8-dimethyl-nonanoyl-CoA + NAD+ → pmet_HMR_3524 | mitochondria | - | HSD17B10 or HADHA or HADH | -
arm_HMR_3525: (arm) | 3-oxo-4(R),8-dimethyl-nonanoyl-CoA + CoA → pmet_HMR_3525 | mitochondria | - | HADHA or HADHB or ACAA2 | -
arm_HMR_3528: (arm) | 2,6-dimethyl-trans-2-heptenoyl-CoA + H2O → pmet_HMR_3528 | mitochondria | - | HADHA or ECHS1 | -
arm_HMR_3529: (arm) | 3(S)-hydroxy-2(S),6-dimethyl-heptanoyl-CoA + NAD+ → pmet_HMR_3529 | mitochondria | - | HSD17B10 or HADHA or HADH | -
arm_HMR_3530: (arm) | 3-oxo-(2S)-methylisocapryloyl-CoA + CoA → pmet_HMR_3530 | mitochondria | - | HADHA or HADHB or ACAA2 | -
arm_HMR_3532: (arm) | 4-methyl-trans-2-pentenoyl-CoA + H2O → pmet_HMR_3532 | mitochondria | - | HADHA or ECHS1 | -
arm_HMR_3533: (arm) | 3(S)-hydroxy-4-methyl-pentanoyl-CoA + NAD+ → pmet_HMR_3533 | mitochondria | - | HSD17B10 or HADHA or HADH | -
arm_HMR_3534: (arm) | 3-oxo-4-methyl-pentanoyl-CoA + CoA → pmet_HMR_3534 | mitochondria | - | HADHA or HADHB or ACAA2 | -
arm_HMR_6901: (arm) | farnesyl-PP + 7 isopentenyl-pPP → pmet_HMR_6901 | cytosol | - | PDSS1 or PDSS2 | -
arm_HMR_7166: (arm) | L-cysteine + farnesyl-PP → pmet_HMR_7166 | cytosol | - | CHURC1-FNTB or FNTA or FNTB | -
arm_HMR_1651: (arm) | (24R,25R)3alpha,7alpha,12alpha,24-tetrahydroxy-5beta-cholestanoyl-CoA + NAD+ → pmet_HMR_1651 | mitochondria | - | HSD17B10 or HADHA or HADH | -
arm_HMR_2003: (arm) | 3alpha-hydroxy-5alpha-pregnan-20-one + NADP+ → pmet_HMR_2003 | cytosol | - | AKR1C2 or AKR1C1 or AKR1C3 or AKR1C4 | -
arm_HMR_4766: (arm) | bilirubin + 2 UDP-glucuronate → pmet_HMR_4766 | endoplasmic reticulum | - | UGT2B10 or UGT2A3 or UGT2B7 or UGT1A1 | -
arm_HMR_7648: (arm) | estradiol-17beta + UDP-glucuronate → pmet_HMR_7648 | endoplasmic reticulum | - | UGT2B10 or UGT2A3 or UGT2B7 or UGT1A1 | -
arm_HMR_7930: (arm) | NAD+ + pregnenolone → pmet_HMR_7930 | cytosol | - | HSD3B1 or HSD3B2 | -
HMR_7935No1: (No1) | cholesterol [mitochondria] + H+ [mitochondria] + NADPH [mitochondria] + 2 O2 [mitochondria] + 0.000666134 prot_P05108 [extracellular] → 2 H2O [mitochondria] + isocaproic-aldehyde [mitochondria] + NADP+ [mitochondria] + pregnenolone [mitochondria] | several | - | CYP11A1 | -
arm_HMR_7940: (arm) | 4-androstene-3,17-dione + H+ + NADPH + 2 O2 → pmet_HMR_7940 | endoplasmic reticulum | - | CYP2D6 or CYP3A5 or CYP19A1 or CYP1A1 or CYP3A7 or CYP2S1 or CYP4F11 or CYP4F12 | -
arm_HMR_7941: (arm) | H+ + NADPH + 2 O2 + testosterone → pmet_HMR_7941 | endoplasmic reticulum | - | CYP2D6 or CYP3A5 or CYP19A1 or CYP1A1 or CYP3A7 or CYP2S1 or CYP4F11 or CYP4F12 | -
arm_HMR_7955: (arm) | 4-androstene-3,17-dione + H+ + NADH → pmet_HMR_7955 | endoplasmic reticulum | - | HSD17B2 or HSD17B8 | -
arm_HMR_7962: (arm) | estrone + UDP-glucuronate → pmet_HMR_7962 | endoplasmic reticulum | - | UGT1A8 or UGT1A10 | -
arm_HMR_7968: (arm) | estrone + H+ + NADH → pmet_HMR_7968 | endoplasmic reticulum | - | HSD17B2 or HSD17B7 or HSD17B12 or HSD17B11 or HSD17B8 | -
arm_HMR_7971: (arm) | 16alpha-hydroxydehydroepiandrosterone + H+ + NADH → pmet_HMR_7971 | endoplasmic reticulum | - | HSD3B1 or HSD3B2 | -
arm_HMR_7980: (arm) | etiocholanolone + UDP-glucuronate → pmet_HMR_7980 | endoplasmic reticulum | - | UGT1A8 or UGT1A10 | -
arm_HMR_7984: (arm) | estriol + UDP-glucuronate → pmet_HMR_7984 | endoplasmic reticulum | - | UGT2B28 or UGT2B4 or UGT1A8 or UGT1A10 | -
arm_HMR_7987: (arm) | 5-alpha-dihydrotestosterone + UDP-glucuronate → pmet_HMR_7987 | endoplasmic reticulum | - | UGT2B28 or UGT2B4 or UGT1A8 or UGT1A10 | -
arm_HMR_1973: (arm) | 4-androstene-3,17-dione + H+ + NADPH → pmet_HMR_1973 | cytosol | - | HSD17B2 or HSD17B7 or HSD17B12 or AKR1C3 or HSD17B11 or HSD17B8 | -
arm_HMR_1974: (arm) | 4-androstene-3,17-dione + H+ + NADPH → pmet_HMR_1974 | endoplasmic reticulum | - | HSD17B2 or HSD17B7 or HSD17B12 or AKR1C3 or HSD17B11 or HSD17B8 | -
arm_HMR_1976: (arm) | H+ + NADPH + testosterone → pmet_HMR_1976 | cytosol | - | SRD5A3 or SRD5A1 | -
arm_HMR_1977: (arm) | H+ + NADPH + testosterone → pmet_HMR_1977 | endoplasmic reticulum | - | SRD5A3 or SRD5A1 | -
arm_HMR_2015: (arm) | 4-androstene-3,17-dione + H+ + NADPH → pmet_HMR_2015 | endoplasmic reticulum | - | SRD5A3 or SRD5A1 | -
arm_HMR_2016: (arm) | 5alpha-androstane-3,17-dione + H+ + NADH → pmet_HMR_2016 | cytosol | - | AKR1C2 or AKR1C1 or AKR1C3 or AKR1C4 | -
arm_HMR_2017: (arm) | 5alpha-androstane-3,17-dione + H+ + NADH → pmet_HMR_2017 | endoplasmic reticulum | - | AKR1C2 or AKR1C1 or AKR1C3 or AKR1C4 | -
arm_HMR_2018: (arm) | 5alpha-androstane-3,17-dione + H+ + NADPH → pmet_HMR_2018 | cytosol | - | AKR1C2 or AKR1C1 or AKR1C3 or AKR1C4 | -
arm_HMR_2019: (arm) | 5alpha-androstane-3,17-dione + H+ + NADPH → pmet_HMR_2019 | endoplasmic reticulum | - | AKR1C2 or AKR1C1 or AKR1C3 or AKR1C4 | -
HMR_1479No1: (No1) | 4,4-dimethyl-14alpha-formyl-5alpha-cholesta-8,24-dien-3beta-ol [cytosol] + H+ [cytosol] + NADPH [cytosol] + O2 [cytosol] + 0.0440917 prot_Q16850 [extracellular] → 4,4-dimethyl-5alpha-cholesta-8,14,24-trien-3beta-ol [cytosol] + formate [cytosol] + H2O [cytosol] + NADP+ [cytosol] | several | - | CYP51A1 | -
arm_HMR_1484: (arm) | 4,4-dimethyl-5alpha-cholesta-8,14,24-trien-3beta-ol + H+ + NADPH → pmet_HMR_1484 | cytosol | - | LBR or TM7SF2 | -
arm_HMR_8758: (arm) | formate + NAD+ → pmet_HMR_8758 | cytosol | - | ALDH1L2 or ALDH1L1 | -
arm_HMR_1490: (arm) | 14-demethyllanosterol + H+ + NADPH + O2 → pmet_HMR_1490 | cytosol | - | MSMO1 or FAXDC2 | -
arm_HMR_1493: (arm) | 4alpha-hydroxymethyl-4beta-methyl-5alpha-cholesta-8,24-dien-3beta-ol + H+ + NADPH + O2 → pmet_HMR_1493 | cytosol | - | MSMO1 or FAXDC2 | -
arm_HMR_1494: (arm) | 4alpha-formyl-4beta-methyl-5alpha-cholesta-8,24-dien-3beta-ol + H+ + NADPH + O2 → pmet_HMR_1494 | cytosol | - | MSMO1 or FAXDC2 | -
arm_HMR_1502: (arm) | 4alpha-methylzymosterol + H+ + NADPH + O2 → pmet_HMR_1502 | cytosol | - | MSMO1 or FAXDC2 | -
arm_HMR_1503: (arm) | 4alpha-hydroxymethyl-5alpha-cholesta-8,24-dien-3beta-ol + H+ + NADPH + O2 → pmet_HMR_1503 | cytosol | - | MSMO1 or FAXDC2 | -
arm_HMR_1504: (arm) | 4alpha-formyl-5alpha-cholesta-8,24-dien-3beta-ol + H+ + NADPH + O2 → pmet_HMR_1504 | cytosol | - | MSMO1 or FAXDC2 | -